One subsystem of filtered-Reactions.tbl (DriesClose/Validation-PaRMMoSaHN), a genome-scale metabolic model of an organism or community that the file does not name: 3 reactions and 2 genes.

1. Formate:tetrahydrofolate ligase (ADP-forming), EC 6.3.4.3
   ATP + Formate + Tetrahydrofolate -> Phosphate + ADP + 10-Formyltetrahydrofolate  (cytosol)
   Genes: KDHFCO_08270

2. 5,10-Methenyltetrahydrofolate 5-hydrolase(decyclizing), EC 3.5.4.9
   H2O + 5-10-Methenyltetrahydrofolate <-> H+ + 10-Formyltetrahydrofolate  (cytosol)
   Genes: KDHFCO_08795

3. 5,10-methylenetetrahydrofolate:NADP+ oxidoreductase, EC 1.5.1.5
   NADP + 5-10-Methylenetetrahydrofolate <-> NADPH + 5-10-Methenyltetrahydrofolate  (cytosol)
   Genes: KDHFCO_08795

Subsystem: reductive acetyl coenzyme A pathway I (homoacetogenic bacteria)